One subsystem of EMBL GEMs Klebsiella oxytoca CAV1374, a genome-scale metabolic model of Klebsiella oxytoca CAV1374: 8 reactions and 15 genes.
The model file names no subsystems; reactions are grouped by the subsystem or pathway that their identifiers have in BiGG, VMH, KEGG or MetaCyc, so a group may be only a fragment of its pathway.

- FADH2 + O2 + 4-Hydroxyphenylacetate -> FAD + H2O + 3-4-Dihydroxyphenylacetate in the cytosol. 4 hydroxyphenylacetate 3 monooxygenase FADH2 (EC 1.14.14.9), encoded by WP_004128599.1 or WP_047723266.1.
- O2 + 3-4-Dihydroxyphenylacetate -> H+ + 2-Hydroxy-5-carboxymethylmuconate-Semialdehyde in the cytosol. 3 4 dihydroxyphenylacetate 2 3 dioxygenase (EC 1.13.11.15), encoded by WP_004098307.1 or WP_004852587.1.
- H2O + NAD+ + 2-Hydroxy-5-carboxymethylmuconate-Semialdehyde -> 2 H+ + NADH + 5-Carboxymethyl-2-hydroxymuconate in the cytosol. 4 carboxy 2 hydroxymuconate 6 semialdehyde dehydrogenase (EC 1.2.1.60), encoded by WP_032719289.1.
- 5-Carboxymethyl-2-hydroxymuconate -> 5-Carboxy-2-oxohept-3-enedioate in the cytosol. 5 carboxymethyl 2 hydroxymuconate delta isomerase (EC 5.3.3.10), encoded by WP_004098305.1 or WP_014228269.1.
- H+ + 5-Carboxy-2-oxohept-3-enedioate -> CO2 + 2-Hydroxyhepta-2-4-dienedioate in the cytosol. 5 carboxy 2 oxohept 3 enedioate decarboxylation, encoded by WP_032747785.1 or WP_032748100.1 or WP_047723588.1.
- H2O + 2-Hydroxyhepta-2-4-dienedioate -> 4-Hydroxy-2-ketopimelate in the cytosol. 2hh24dd hydratase, encoded by WP_004098303.1 or WP_014227452.1.
- 4-Hydroxy-2-ketopimelate -> Pyruvate + Succinic semialdehyde in the cytosol. 4h2kpi Lyase (EC 4.1.2.52), encoded by WP_032747334.1 or WP_047724588.1.
- H+ + NADH + O2 + 4-Hydroxyphenylacetate -> H2O + NAD+ + 3-4-Dihydroxyphenylacetate in the cytosol. 4 hydroxyphenylacetate 3 monooxygenase nadh (EC 1.14.14.9), encoded by WP_004128599.1 or WP_047723266.1 or WP_047724590.1 or (WP_004128599.1 and WP_047724590.1).

Genes: WP_004098303.1, WP_014227452.1, WP_032747334.1, WP_047724588.1, WP_004128599.1, WP_047723266.1, WP_032719289.1, WP_004098305.1, WP_014228269.1, WP_004098307.1, WP_004852587.1, WP_047724590.1, WP_032747785.1, WP_032748100.1, WP_047723588.1

Subsystem: 4 hydroxyphenylacetate catabolism